One subsystem of SRR22360819_bin.13 (ParkinsonLab/Chicken_microbiome), a genome-scale metabolic model of an organism or community that the file does not name: 5 reactions and 4 genes.

- H2O + Sucrose → D-Glucose + D-Fructose in the cytosol. sucrose glucohydrolase (EC 3.2.1.26, 3.2.1.48), encoded by k141_167557_32977_31556 or k141_174212_11172_8863 or k141_174212_2971_1703. KEGG R00801, R06087; MetaNetX MNXR104638.
- Maltose + Amylotriose ⇌ D-Glucose + Maltotetraose in the cytosol. Amylomaltase (maltotriose) (EC 2.4.1.25, 2.4.1.3), encoded by k141_152302_19834_18350. MetaNetX MNXR95800.
- Maltose + Maltotetraose ⇌ D-Glucose + Maltopentaose in the cytosol. Amylomaltase (maltotetraose) (EC 2.4.1.25, 2.4.1.3), encoded by k141_152302_19834_18350. MetaNetX MNXR95801.
- Maltose + Maltopentaose ⇌ D-Glucose + Maltohexaose in the cytosol. Amylomaltase (maltopentaose) (EC 2.4.1.25, 2.4.1.3), encoded by k141_152302_19834_18350. MetaNetX MNXR95802.
- Maltose + Maltohexaose ⇌ D-Glucose + Maltoheptaose in the cytosol. Amylomaltase (maltohexaose) (EC 2.4.1.25, 2.4.1.3), encoded by k141_152302_19834_18350. MetaNetX MNXR95803.

Subsystem: glycogen degradation I